Lysine metabolism in Mus musculus
Subsystem of Mus musculus (SchroederLabWSU/ecMMU1868-TPS), a genome-scale metabolic model of Mus musculus. It holds 84 reactions and 38 genes.

1. HMR 6975 (HMR_6975_EXP_1)
   S-Adenosyl-L-Methionine + Peptidyl-L-Lysine + 14.703 prot_M4KB43 => Protein N6-Methyl-L-Lysine + S-Adenosyl-L-Homocysteine + H+  (cytoplasm)
   Genes: Kmt2e

2. HMR 6975 (HMR_6975_EXP_10)
   S-Adenosyl-L-Methionine + Peptidyl-L-Lysine + 47.8115 prot_P55200 => Protein N6-Methyl-L-Lysine + S-Adenosyl-L-Homocysteine + H+  (cytoplasm)
   Genes: Kmt2a

3. HMR 6975 (HMR_6975_EXP_11)
   S-Adenosyl-L-Methionine + Peptidyl-L-Lysine + 23.0905 prot_Q6Q783 => Protein N6-Methyl-L-Lysine + S-Adenosyl-L-Homocysteine + H+  (cytoplasm)
   Genes: Kmt5c

4. HMR 6975 (HMR_6975_EXP_12)
   S-Adenosyl-L-Methionine + Peptidyl-L-Lysine + 70.8626 prot_B2RXP3 => Protein N6-Methyl-L-Lysine + S-Adenosyl-L-Homocysteine + H+  (cytoplasm)
   Genes: Setdb2

5. HMR 6975 (HMR_6975_EXP_13)
   S-Adenosyl-L-Methionine + Peptidyl-L-Lysine + 13.0577 prot_Q8CFT2 => Protein N6-Methyl-L-Lysine + S-Adenosyl-L-Homocysteine + H+  (cytoplasm)
   Genes: Setd1b

6. HMR 6975 (HMR_6975_EXP_14)
   S-Adenosyl-L-Methionine + Peptidyl-L-Lysine + 6.06814 prot_D3YYC3 => Protein N6-Methyl-L-Lysine + S-Adenosyl-L-Homocysteine + H+  (cytoplasm)
   Genes: Setdb1

7. HMR 6975 (HMR_6975_EXP_15)
   S-Adenosyl-L-Methionine + Peptidyl-L-Lysine + 7.81909 prot_Q8VHL1 => Protein N6-Methyl-L-Lysine + S-Adenosyl-L-Homocysteine + H+  (cytoplasm)
   Genes: Setd7

8. HMR 6975 (HMR_6975_EXP_16)
   S-Adenosyl-L-Methionine + Peptidyl-L-Lysine + 2.97597 prot_D3Z197 => Protein N6-Methyl-L-Lysine + S-Adenosyl-L-Homocysteine + H+  (cytoplasm)
   Genes: Nsd3

9. HMR 6975 (HMR_6975_EXP_17)
   S-Adenosyl-L-Methionine + Peptidyl-L-Lysine + 2.4264 prot_A0A0R4J074 => Protein N6-Methyl-L-Lysine + S-Adenosyl-L-Homocysteine + H+  (cytoplasm)
   Genes: Suv39h2

10. HMR 6975 (HMR_6975_EXP_18)
   S-Adenosyl-L-Methionine + Peptidyl-L-Lysine + 31.8628 prot_A0A286YE36 => Protein N6-Methyl-L-Lysine + S-Adenosyl-L-Homocysteine + H+  (cytoplasm)
   Genes: Nsd1

11. HMR 6975 (HMR_6975_EXP_19)
   S-Adenosyl-L-Methionine + Peptidyl-L-Lysine + 34.4997 prot_A0A0A0MQ73 => Protein N6-Methyl-L-Lysine + S-Adenosyl-L-Homocysteine + H+  (cytoplasm)
   Genes: Kmt2d

12. HMR 6975 (HMR_6975_EXP_2)
   S-Adenosyl-L-Methionine + Peptidyl-L-Lysine + 44.8015 prot_F8WI37 => Protein N6-Methyl-L-Lysine + S-Adenosyl-L-Homocysteine + H+  (cytoplasm)
   Genes: Kmt2c

13. HMR 6975 (HMR_6975_EXP_20)
   S-Adenosyl-L-Methionine + Peptidyl-L-Lysine + 4.44292 prot_Q80UJ9 => Protein N6-Methyl-L-Lysine + S-Adenosyl-L-Homocysteine + H+  (cytoplasm)
   Genes: Setmar

14. HMR 6975 (HMR_6975_EXP_21)
   S-Adenosyl-L-Methionine + Peptidyl-L-Lysine + 1.41216 prot_A0A0A6YWA0 => Protein N6-Methyl-L-Lysine + S-Adenosyl-L-Homocysteine + H+  (cytoplasm)
   Genes: Ehmt1

15. HMR 6975 (HMR_6975_EXP_22)
   S-Adenosyl-L-Methionine + Peptidyl-L-Lysine + 15.9724 prot_E9Q5F9 => Protein N6-Methyl-L-Lysine + S-Adenosyl-L-Homocysteine + H+  (cytoplasm)
   Genes: Setd2

16. HMR 6975 (HMR_6975_EXP_23)
   S-Adenosyl-L-Methionine + Peptidyl-L-Lysine + 0.0150009 prot_A0A0G2JGZ8 => Protein N6-Methyl-L-Lysine + S-Adenosyl-L-Homocysteine + H+  (cytoplasm)
   Genes: Kmt5a

17. HMR 6975 (HMR_6975_EXP_24)
   S-Adenosyl-L-Methionine + Peptidyl-L-Lysine + 3.18242 prot_Q3TIF7 => Protein N6-Methyl-L-Lysine + S-Adenosyl-L-Homocysteine + H+  (cytoplasm)
   Genes: Smyd3

18. HMR 6975 (HMR_6975_EXP_25)
   S-Adenosyl-L-Methionine + Peptidyl-L-Lysine + 0.551132 prot_A2CG77 => Protein N6-Methyl-L-Lysine + S-Adenosyl-L-Homocysteine + H+  (cytoplasm)
   Genes: Ehmt2

19. HMR 6975 (HMR_6975_EXP_3)
   S-Adenosyl-L-Methionine + Peptidyl-L-Lysine + 134.382 prot_E9PYH6 => Protein N6-Methyl-L-Lysine + S-Adenosyl-L-Homocysteine + H+  (cytoplasm)
   Genes: Setd1a

20. HMR 6975 (HMR_6975_EXP_4)
   S-Adenosyl-L-Methionine + Peptidyl-L-Lysine + 2.27167 prot_A2AC19 => Protein N6-Methyl-L-Lysine + S-Adenosyl-L-Homocysteine + H+  (cytoplasm)
   Genes: Suv39h1

21. HMR 6975 (HMR_6975_EXP_5)
   S-Adenosyl-L-Methionine + Peptidyl-L-Lysine + 11.5937 prot_E9Q6I8 => Protein N6-Methyl-L-Lysine + S-Adenosyl-L-Homocysteine + H+  (cytoplasm)
   Genes: Dot1l

22. HMR 6975 (HMR_6975_EXP_6)
   S-Adenosyl-L-Methionine + Peptidyl-L-Lysine + 26.1953 prot_F6W623 => Protein N6-Methyl-L-Lysine + S-Adenosyl-L-Homocysteine + H+  (cytoplasm)
   Genes: Kmt2b

23. HMR 6975 (HMR_6975_EXP_7)
   S-Adenosyl-L-Methionine + Peptidyl-L-Lysine + 2.87099 prot_Q8BVE8 => Protein N6-Methyl-L-Lysine + S-Adenosyl-L-Homocysteine + H+  (cytoplasm)
   Genes: Nsd2

24. HMR 6975 (HMR_6975_EXP_8)
   S-Adenosyl-L-Methionine + Peptidyl-L-Lysine + 4.00353 prot_Q3U8K7 => Protein N6-Methyl-L-Lysine + S-Adenosyl-L-Homocysteine + H+  (cytoplasm)
   Genes: Kmt5b

25. HMR 6975 (HMR_6975_EXP_9)
   S-Adenosyl-L-Methionine + Peptidyl-L-Lysine + 47.3271 prot_Q99MY8 => Protein N6-Methyl-L-Lysine + S-Adenosyl-L-Homocysteine + H+  (cytoplasm)
   Genes: Ash1l

26. S-Adenosyl-L-Methionine:Cytochrome-C-L-Lysine N6-Methyltransferase (HMR_6977_EXP_1)
   Protein N6,N6-Dimethyl-L-Lysine + S-Adenosyl-L-Methionine + 14.703 prot_M4KB43 => Protein N6,N6,N6-Trimethyl-L-Lysine + S-Adenosyl-L-Homocysteine  (cytoplasm)
   Genes: Kmt2e

27. S-Adenosyl-L-Methionine:Cytochrome-C-L-Lysine N6-Methyltransferase (HMR_6977_EXP_10)
   Protein N6,N6-Dimethyl-L-Lysine + S-Adenosyl-L-Methionine + 47.8115 prot_P55200 => Protein N6,N6,N6-Trimethyl-L-Lysine + S-Adenosyl-L-Homocysteine  (cytoplasm)
   Genes: Kmt2a

28. S-Adenosyl-L-Methionine:Cytochrome-C-L-Lysine N6-Methyltransferase (HMR_6977_EXP_11)
   Protein N6,N6-Dimethyl-L-Lysine + S-Adenosyl-L-Methionine + 23.0905 prot_Q6Q783 => Protein N6,N6,N6-Trimethyl-L-Lysine + S-Adenosyl-L-Homocysteine  (cytoplasm)
   Genes: Kmt5c

29. S-Adenosyl-L-Methionine:Cytochrome-C-L-Lysine N6-Methyltransferase (HMR_6977_EXP_12)
   Protein N6,N6-Dimethyl-L-Lysine + S-Adenosyl-L-Methionine + 70.8626 prot_B2RXP3 => Protein N6,N6,N6-Trimethyl-L-Lysine + S-Adenosyl-L-Homocysteine  (cytoplasm)
   Genes: Setdb2

30. S-Adenosyl-L-Methionine:Cytochrome-C-L-Lysine N6-Methyltransferase (HMR_6977_EXP_13)
   Protein N6,N6-Dimethyl-L-Lysine + S-Adenosyl-L-Methionine + 13.0577 prot_Q8CFT2 => Protein N6,N6,N6-Trimethyl-L-Lysine + S-Adenosyl-L-Homocysteine  (cytoplasm)
   Genes: Setd1b

31. S-Adenosyl-L-Methionine:Cytochrome-C-L-Lysine N6-Methyltransferase (HMR_6977_EXP_14)
   Protein N6,N6-Dimethyl-L-Lysine + S-Adenosyl-L-Methionine + 6.06814 prot_D3YYC3 => Protein N6,N6,N6-Trimethyl-L-Lysine + S-Adenosyl-L-Homocysteine  (cytoplasm)
   Genes: Setdb1

32. S-Adenosyl-L-Methionine:Cytochrome-C-L-Lysine N6-Methyltransferase (HMR_6977_EXP_15)
   Protein N6,N6-Dimethyl-L-Lysine + S-Adenosyl-L-Methionine + 7.81909 prot_Q8VHL1 => Protein N6,N6,N6-Trimethyl-L-Lysine + S-Adenosyl-L-Homocysteine  (cytoplasm)
   Genes: Setd7

33. S-Adenosyl-L-Methionine:Cytochrome-C-L-Lysine N6-Methyltransferase (HMR_6977_EXP_16)
   Protein N6,N6-Dimethyl-L-Lysine + S-Adenosyl-L-Methionine + 2.97597 prot_D3Z197 => Protein N6,N6,N6-Trimethyl-L-Lysine + S-Adenosyl-L-Homocysteine  (cytoplasm)
   Genes: Nsd3

34. S-Adenosyl-L-Methionine:Cytochrome-C-L-Lysine N6-Methyltransferase (HMR_6977_EXP_17)
   Protein N6,N6-Dimethyl-L-Lysine + S-Adenosyl-L-Methionine + 2.4264 prot_A0A0R4J074 => Protein N6,N6,N6-Trimethyl-L-Lysine + S-Adenosyl-L-Homocysteine  (cytoplasm)
   Genes: Suv39h2

35. S-Adenosyl-L-Methionine:Cytochrome-C-L-Lysine N6-Methyltransferase (HMR_6977_EXP_18)
   Protein N6,N6-Dimethyl-L-Lysine + S-Adenosyl-L-Methionine + 31.8628 prot_A0A286YE36 => Protein N6,N6,N6-Trimethyl-L-Lysine + S-Adenosyl-L-Homocysteine  (cytoplasm)
   Genes: Nsd1

36. S-Adenosyl-L-Methionine:Cytochrome-C-L-Lysine N6-Methyltransferase (HMR_6977_EXP_19)
   Protein N6,N6-Dimethyl-L-Lysine + S-Adenosyl-L-Methionine + 34.4997 prot_A0A0A0MQ73 => Protein N6,N6,N6-Trimethyl-L-Lysine + S-Adenosyl-L-Homocysteine  (cytoplasm)
   Genes: Kmt2d

37. S-Adenosyl-L-Methionine:Cytochrome-C-L-Lysine N6-Methyltransferase (HMR_6977_EXP_2)
   Protein N6,N6-Dimethyl-L-Lysine + S-Adenosyl-L-Methionine + 44.8015 prot_F8WI37 => Protein N6,N6,N6-Trimethyl-L-Lysine + S-Adenosyl-L-Homocysteine  (cytoplasm)
   Genes: Kmt2c

38. S-Adenosyl-L-Methionine:Cytochrome-C-L-Lysine N6-Methyltransferase (HMR_6977_EXP_20)
   Protein N6,N6-Dimethyl-L-Lysine + S-Adenosyl-L-Methionine + 4.44292 prot_Q80UJ9 => Protein N6,N6,N6-Trimethyl-L-Lysine + S-Adenosyl-L-Homocysteine  (cytoplasm)
   Genes: Setmar

39. S-Adenosyl-L-Methionine:Cytochrome-C-L-Lysine N6-Methyltransferase (HMR_6977_EXP_21)
   Protein N6,N6-Dimethyl-L-Lysine + S-Adenosyl-L-Methionine + 1.41216 prot_A0A0A6YWA0 => Protein N6,N6,N6-Trimethyl-L-Lysine + S-Adenosyl-L-Homocysteine  (cytoplasm)
   Genes: Ehmt1

40. S-Adenosyl-L-Methionine:Cytochrome-C-L-Lysine N6-Methyltransferase (HMR_6977_EXP_22)
   Protein N6,N6-Dimethyl-L-Lysine + S-Adenosyl-L-Methionine + 15.9724 prot_E9Q5F9 => Protein N6,N6,N6-Trimethyl-L-Lysine + S-Adenosyl-L-Homocysteine  (cytoplasm)
   Genes: Setd2

41. S-Adenosyl-L-Methionine:Cytochrome-C-L-Lysine N6-Methyltransferase (HMR_6977_EXP_23)
   Protein N6,N6-Dimethyl-L-Lysine + S-Adenosyl-L-Methionine + 0.0150009 prot_A0A0G2JGZ8 => Protein N6,N6,N6-Trimethyl-L-Lysine + S-Adenosyl-L-Homocysteine  (cytoplasm)
   Genes: Kmt5a

42. S-Adenosyl-L-Methionine:Cytochrome-C-L-Lysine N6-Methyltransferase (HMR_6977_EXP_24)
   Protein N6,N6-Dimethyl-L-Lysine + S-Adenosyl-L-Methionine + 3.18242 prot_Q3TIF7 => Protein N6,N6,N6-Trimethyl-L-Lysine + S-Adenosyl-L-Homocysteine  (cytoplasm)
   Genes: Smyd3

43. S-Adenosyl-L-Methionine:Cytochrome-C-L-Lysine N6-Methyltransferase (HMR_6977_EXP_25)
   Protein N6,N6-Dimethyl-L-Lysine + S-Adenosyl-L-Methionine + 0.551132 prot_A2CG77 => Protein N6,N6,N6-Trimethyl-L-Lysine + S-Adenosyl-L-Homocysteine  (cytoplasm)
   Genes: Ehmt2

44. S-Adenosyl-L-Methionine:Cytochrome-C-L-Lysine N6-Methyltransferase (HMR_6977_EXP_3)
   Protein N6,N6-Dimethyl-L-Lysine + S-Adenosyl-L-Methionine + 134.382 prot_E9PYH6 => Protein N6,N6,N6-Trimethyl-L-Lysine + S-Adenosyl-L-Homocysteine  (cytoplasm)
   Genes: Setd1a

45. S-Adenosyl-L-Methionine:Cytochrome-C-L-Lysine N6-Methyltransferase (HMR_6977_EXP_4)
   Protein N6,N6-Dimethyl-L-Lysine + S-Adenosyl-L-Methionine + 2.27167 prot_A2AC19 => Protein N6,N6,N6-Trimethyl-L-Lysine + S-Adenosyl-L-Homocysteine  (cytoplasm)
   Genes: Suv39h1

46. S-Adenosyl-L-Methionine:Cytochrome-C-L-Lysine N6-Methyltransferase (HMR_6977_EXP_5)
   Protein N6,N6-Dimethyl-L-Lysine + S-Adenosyl-L-Methionine + 11.5937 prot_E9Q6I8 => Protein N6,N6,N6-Trimethyl-L-Lysine + S-Adenosyl-L-Homocysteine  (cytoplasm)
   Genes: Dot1l

47. S-Adenosyl-L-Methionine:Cytochrome-C-L-Lysine N6-Methyltransferase (HMR_6977_EXP_6)
   Protein N6,N6-Dimethyl-L-Lysine + S-Adenosyl-L-Methionine + 26.1953 prot_F6W623 => Protein N6,N6,N6-Trimethyl-L-Lysine + S-Adenosyl-L-Homocysteine  (cytoplasm)
   Genes: Kmt2b

48. S-Adenosyl-L-Methionine:Cytochrome-C-L-Lysine N6-Methyltransferase (HMR_6977_EXP_7)
   Protein N6,N6-Dimethyl-L-Lysine + S-Adenosyl-L-Methionine + 2.87099 prot_Q8BVE8 => Protein N6,N6,N6-Trimethyl-L-Lysine + S-Adenosyl-L-Homocysteine  (cytoplasm)
   Genes: Nsd2

49. S-Adenosyl-L-Methionine:Cytochrome-C-L-Lysine N6-Methyltransferase (HMR_6977_EXP_8)
   Protein N6,N6-Dimethyl-L-Lysine + S-Adenosyl-L-Methionine + 4.00353 prot_Q3U8K7 => Protein N6,N6,N6-Trimethyl-L-Lysine + S-Adenosyl-L-Homocysteine  (cytoplasm)
   Genes: Kmt5b

50. S-Adenosyl-L-Methionine:Cytochrome-C-L-Lysine N6-Methyltransferase (HMR_6977_EXP_9)
   Protein N6,N6-Dimethyl-L-Lysine + S-Adenosyl-L-Methionine + 47.3271 prot_Q99MY8 => Protein N6,N6,N6-Trimethyl-L-Lysine + S-Adenosyl-L-Homocysteine  (cytoplasm)
   Genes: Ash1l

51. Acetylation of Lysine (LYSACm)
   Acetyl Coenzyme A [mitochondrion] + L-Lysine [mitochondrion] + 0.910841 prot_standard [cytoplasm] => Acetyl-L-Lysine [mitochondrion] + CoA [mitochondrion] + H+ [mitochondrion]

52. L-lysine oxidase, peroxisomal (LYSOXp), EC 1.4.3.14
   H2O [peroxisome] + L-Lysine [peroxisome] + Oxygen [peroxisome] + 0.910841 prot_standard [cytoplasm] => 6-Amino-2-Oxohexanoic Acid [peroxisome] + Hydrogen Peroxide [peroxisome] + Ammonium [peroxisome]
   Rhea 14437, 14438; KEGG R00447; MetaNetX MNXR101262

53. PPD2CSPp
   6-Amino-2-Oxohexanoic Acid [peroxisome] + 0.910841 prot_standard [cytoplasm] => 1-Piperideine-2-Carboxylate [peroxisome] + H2O [peroxisome]
   Rhea 31067, 31068; KEGG R04175; MetaNetX MNXR95853

54. Delta1-piperideine-2-carboxylate reductase, perixosomal (1PPDCRp), EC 1.5.1.1, 1.5.1.21
   1-Piperideine-2-Carboxylate [peroxisome] + H+ [peroxisome] + NADH [peroxisome] + 0.910841 prot_standard [cytoplasm] => L-Pipecolic Acid [peroxisome] + NAD+ [peroxisome]
   Rhea 30807, 30808; KEGG R02201; MetaNetX MNXR94712

55. L-pipecolate oxidase, peroxisomal (LPCOXp), EC 1.5.3.7
   L-Pipecolic Acid [peroxisome] + Oxygen [peroxisome] + 0.64443 prot_Q3UEJ8 [cytoplasm] => Hydrogen Peroxide [peroxisome] + H+ [peroxisome] + 1-Piperideine-6-Carboxylate [peroxisome]
   Genes: Pipox
   Rhea 11992, 11993; KEGG R02204; MetaNetX MNXR107370

56. L-2-aminoadipate shuttle (cytosol/mitochondria) (2AMADPTm)
   L-2-Aminoadipate [cytoplasm] + 2-Oxoglutarate [mitochondrion] + 17.2077 prot_B6CI26 [cytoplasm] => L-2-Aminoadipate [mitochondrion] + 2-Oxoglutarate [cytoplasm]
   Genes: Slc25a21
   MetaNetX MNXR94780

57. L-2-Aminoadipate:2-oxoglutarate aminotransferase Lysine biosynthesis / Lysine degradation EC:2.6.1.39 (r0450)
   L-2-Aminoadipate [mitochondrion] + 2-Oxoglutarate [mitochondrion] + 25.3585 prot_Q3UNS8 [cytoplasm] => 2-Oxoadipate [mitochondrion] + L-Glutamate [mitochondrion]
   Genes: Aadat
   Rhea 12601, 12602; KEGG R01939; MetaNetX MNXR95160

58. 2-Oxoadipate:lipoamde 2-oxidoreductase(decarboxylating and acceptor-succinylating) (mitochondria) (2OXOADOXm), EC 1.2.1.52, 1.2.4.2, 1.8.1.4, 2.3.1.61
   2-Oxoadipate [mitochondrion] + CoA [mitochondrion] + NAD+ [mitochondrion] + 0.00198307 prot_A0A1Y7VN44 [cytoplasm] + 0.00711995 prot_A2AWH7 [cytoplasm] + 0.0168703 prot_Q3TIE8 [cytoplasm] + 0.035981 prot_Q60597 [cytoplasm] => CO2 [mitochondrion] + Glutaryl Coenzyme A [mitochondrion] + NADH [mitochondrion]
   Genes: Ogdh and Dld and Pdhx and Dlst
   Rhea 30795, 30796; KEGG R01933; MetaNetX MNXR94818

59. Formation of Glutaconyl Coenzyme A (GLUTACOAm)
   FAD [mitochondrion] + Glutaryl Coenzyme A [mitochondrion] + 0.910841 prot_standard [cytoplasm] => FADH2 [mitochondrion] + Glutaconyl Coenzyme A [mitochondrion]

60. Formation of Glutaconic Acid (GLUTCONm)
   Glutaconyl Coenzyme A [mitochondrion] + H2O [mitochondrion] + 0.910841 prot_standard [cytoplasm] => CoA [mitochondrion] + Glutaconate [mitochondrion] + H+ [mitochondrion]

61. Acyl Coenzyme A Dehydrogenase for Glutaryl Coenzyme A, Forming Trans-Delta-2-Glutaryl Coenzyme A (TD2GLTRCOAm)
   FAD [mitochondrion] + Glutaryl Coenzyme A [mitochondrion] + 0.910841 prot_standard [cytoplasm] => FADH2 [mitochondrion] + Trans-Delta-2-Glutaryl Coenzyme A [mitochondrion]

62. Acyl Coenzyme A Dehydrogenase for Glutaryl Coenzyme A, Forming 3-Hydroxy-Glutaryl Coenzyme A (3HGLUTCOAm)
   H2O [mitochondrion] + 0.910841 prot_standard [cytoplasm] + Trans-Delta-2-Glutaryl Coenzyme A [mitochondrion] => 3-Hydroxy-Glutaryl Coenzyme A [mitochondrion]

63. Formation of 3-Hydroxy-Glutarate (3OHGLUTACm)
   3-Hydroxy-Glutaryl Coenzyme A [mitochondrion] + H2O [mitochondrion] + 0.910841 prot_standard [cytoplasm] => 3-Hydroxy-Glutarate [mitochondrion] + CoA [mitochondrion] + H+ [mitochondrion]

64. L-2-Aminoadipate:2-oxoglutarate aminotransferase Lysine biosynthesis / Lysine degradation EC:2.6.1.39 (reversible) (r0450_REV)
   2-Oxoadipate [mitochondrion] + L-Glutamate [mitochondrion] + 0.0927536 prot_Q3UNS8 [cytoplasm] => L-2-Aminoadipate [mitochondrion] + 2-Oxoglutarate [mitochondrion]
   Genes: Aadat
   Rhea 12601, 12602; KEGG R01939; MetaNetX MNXR95160

65. Saccharopine dehydrogenase (NADP, L-lysine forming), mitochondrial (SACCD3m), EC 1.5.1.8
   2-Oxoglutarate [mitochondrion] + H+ [mitochondrion] + L-Lysine [mitochondrion] + NADPH [mitochondrion] + 0.213666 prot_Q3UEQ9 [cytoplasm] => H2O [mitochondrion] + NADP+ [mitochondrion] + L-Saccharopinate [mitochondrion]
   Genes: Aass
   Rhea 19373, 19374; KEGG R00716; MetaNetX MNXR104238

66. Saccharopine dehydrogenase (NAD, L-glutamate forming), mitochondrial (SACCD4m), EC 1.5.1.10, 1.5.1.9
   H2O [mitochondrion] + NADP+ [mitochondrion] + 0.213666 prot_Q3UEQ9 [cytoplasm] + L-Saccharopinate [mitochondrion] => L-Allysine [mitochondrion] + L-Glutamate [mitochondrion] + H+ [mitochondrion] + NADPH [mitochondrion]
   Genes: Aass
   Rhea 10020, 10021; KEGG R02315; MetaNetX MNXR104236

67. L-aminoadipate-semialdehyde dehydrogenase (NADH), mitochondrial (AASAD3m), EC 1.2.1.31
   L-Allysine [mitochondrion] + H2O [mitochondrion] + NAD+ [mitochondrion] + 0.910841 prot_standard [cytoplasm] => L-2-Aminoadipate [mitochondrion] + 2 H+ [mitochondrion] + NADH [mitochondrion]
   Rhea 12308, 12309; KEGG R03102; MetaNetX MNXR95158

68. N6-(L-1,3-Dicarboxypropyl)-L-lysine:NAD+ oxidoreductase; N6-(L-1,3-Dicarboxypropyl)-L-lysine:NAD+ oxidoreductase (L-glutamate-forming) Lysine degradation EC:1.5.1.9 (reversible) (r0525_REV)
   L-Allysine [mitochondrion] + L-Glutamate [mitochondrion] + H+ [mitochondrion] + NADH [mitochondrion] + 0.213666 prot_Q3UEQ9 [cytoplasm] => H2O [mitochondrion] + NAD+ [mitochondrion] + L-Saccharopinate [mitochondrion]
   Genes: Aass
   Rhea 24520, 24521; KEGG R02313; MetaNetX MNXR105347

69. N6-(L-1,3-Dicarboxypropyl)-L-lysine:NAD+ oxidoreductase; N6-(L-1,3-Dicarboxypropyl)-L-lysine:NAD+ oxidoreductase (L-glutamate-forming) Lysine degradation EC:1.5.1.9 (r0525)
   H2O [mitochondrion] + NAD+ [mitochondrion] + 0.213666 prot_Q3UEQ9 [cytoplasm] + L-Saccharopinate [mitochondrion] => L-Allysine [mitochondrion] + L-Glutamate [mitochondrion] + H+ [mitochondrion] + NADH [mitochondrion]
   Genes: Aass
   Rhea 24520, 24521; KEGG R02313; MetaNetX MNXR105347

70. 2 aminoadipate transaminase (reversible) (AATA_REV), EC 2.6.1.39
   L-2-Aminoadipate + 2-Oxoglutarate + 25.3585 prot_Q3UNS8 => 2-Oxoadipate + L-Glutamate  (cytoplasm)
   Genes: Aadat
   Rhea 12601, 12602; KEGG R01939; MetaNetX MNXR95160

71. 2 aminoadipate transaminase (AATA), EC 2.6.1.39
   2-Oxoadipate + L-Glutamate + 0.0927536 prot_Q3UNS8 => L-2-Aminoadipate + 2-Oxoglutarate  (cytoplasm)
   Genes: Aadat
   Rhea 12601, 12602; KEGG R01939; MetaNetX MNXR95160

72. 4-Trimethylammoniobutanoate,2-oxoglutarate:oxygen oxidoreductase (3-hydroxylating) (BBHOX), EC 1.14.11.1
   4-(Trimethylammonio)Butanoate + 2-Oxoglutarate + Oxygen + 2.43459 prot_Q924Y0 => CO2 + L-Carnitine + Succinate  (cytoplasm)
   Genes: Bbox1
   Rhea 24028, 24029; KEGG R02397; MetaNetX MNXR96215

73. Trimethyllysine dioxygenase (TMLYSOX), EC 1.14.11.8
   2-Oxoglutarate + Oxygen + 162.181 prot_Q91ZE0 + N6,N6,N6-Trimethyl-L-Lysine => 3-Hydroxy-N6,N6,N6-Trimethyl-L-Lysine + CO2 + Succinate  (cytoplasm)
   Genes: Tmlhe
   MetaNetX MNXR104899

74. Glycine hydroxymethyltransferase (GHMT3), EC 4.1.2.-
   3-Hydroxy-N6,N6,N6-Trimethyl-L-Lysine + H+ + 263.071 prot_G3UZZ9 => 4-Trimethylammoniobutanal + Glycine  (cytoplasm)
   Genes: Shmt1
   MetaNetX MNXR100143

75. 4-trimethylaminobutyraldehyde dehydrogenase (TMABADH), EC 1.2.1.47
   4-Trimethylammoniobutanal + H2O + NAD+ + 0.2203 prot_A7VL18 => 4-(Trimethylammonio)Butanoate + 2 H+ + NADH  (cytoplasm)
   Genes: Aldh9a1
   MetaNetX MNXR104876

76. Hydroxylation of 2-Oxoadipate (ADPOHc)
   2-Oxoadipate + H+ + NADH + 0.910841 prot_standard => 2-Hydroxyadipic Acid + NAD+  (cytoplasm)

77. Hydroxylation of 2-Oxoadipate (reversible) (ADPOHc_REV)
   2-Hydroxyadipic Acid + NAD+ + 0.910841 prot_standard => 2-Oxoadipate + H+ + NADH  (cytoplasm)

78. AAPSAS (AADSACYCL), EC 1.2.1.31, 1.4.1.18
   H2O + H+ + 0.910841 prot_standard + 1-Piperideine-6-Carboxylate => L-Allysine  (cytoplasm)
   Rhea 25121, 25122; KEGG R02317; MetaNetX MNXR107438

79. AAPSAS (reversible) (AADSACYCL_REV), EC 1.2.1.31, 1.4.1.18
   L-Allysine + 0.910841 prot_standard => H2O + H+ + 1-Piperideine-6-Carboxylate  (cytoplasm)
   Rhea 25121, 25122; KEGG R02317; MetaNetX MNXR107438

80. L-aminoadipate-semialdehyde dehydrogenase (NADH) (AASAD3), EC 1.2.1.31
   L-Allysine + H2O + NAD+ + 0.0135648 prot_E9Q1G1 => L-2-Aminoadipate + 2 H+ + NADH  (cytoplasm)
   Genes: Aldh7a1
   Rhea 12308, 12309; KEGG R03102; MetaNetX MNXR95158

81. Hydrolysis of Acetyl-Lysine (ACLYSHYc)
   Acetyl-L-Lysine + H2O + 0.910841 prot_standard => Acetate + L-Lysine  (cytoplasm)

82. Hydrolysis of Acetyl-Lysine (reversible) (ACLYSHYc_REV)
   Acetate + L-Lysine + 0.910841 prot_standard => Acetyl-L-Lysine + H2O  (cytoplasm)

83. Formation of Homocitrulline (HMCRNc)
   Carbamoyl Phosphate + L-Lysine + 0.910841 prot_standard => H+ + Homocitrulline + Orthophosphate  (cytoplasm)

84. Formation of Homocitrulline (reversible) (HMCRNc_REV)
   H+ + Homocitrulline + Orthophosphate + 0.910841 prot_standard => Carbamoyl Phosphate + L-Lysine  (cytoplasm)